# Cardiolipin Biosynthesis CL(a-13:0/i-20:0/i-17:0/i-22:0)[rac] (SMP0477284, PW498812)

Organism: Homo sapiens
Category: Metabolite Pathway / Metabolic

## Description
Cardiolipin (CL) is an important component of the inner mitochondrial membrane where it constitutes about 20% of the total lipid composition. It is essential for the optimal function of numerous enzymes that are involved in mitochondrial energy metabolism (Wikipedia). Cardiolipin biosynthesis occurs mainly in the mitochondria, but there also exists an alternative synthesis route for CDP-diacylglycerol that takes place in the endoplasmic reticulum. This second route may supplement this pathway. All membrane-localized enzymes are coloured dark green in the image. First, dihydroxyacetone phosphate (or glycerone phosphate) from glycolysis is used by the cytosolic enzyme glycerol-3-phosphate dehydrogenase [NAD(+)] to synthesize sn-glycerol 3-phosphate. Second, the mitochondrial outer membrane enzyme glycerol-3-phosphate acyltransferase esterifies an acyl-group to the sn-1 position of sn-glycerol 3-phosphate to form 1-acyl-sn-glycerol 3-phosphate (lysophosphatidic acid or LPA). Third, the enzyme 1-acyl-sn-glycerol-3-phosphate acyltransferase converts LPA into phosphatidic acid (PA or 1,2-diacyl-sn-glycerol 3-phosphate) by esterifying an acyl-group to the sn-2 position of the glycerol backbone. PA is then transferred to the inner mitochondrial membrane to continue cardiolipin synthesis. Fourth, magnesium-dependent phosphatidate cytidylyltransferase catalyzes the conversion of PA into CDP-diacylglycerol. Fifth, CDP-diacylglycerol--glycerol-3-phosphate 3-phosphatidyltransferase synthesizes phosphatidylglycerophosphate (PGP). Sixth, phosphatidylglycerophosphatase and protein-tyrosine phosphatase dephosphorylates PGP to form phosphatidylglycerol (PG). Last, cardiolipin synthase catalyzes the synthesis of cardiolipin by transferring a phosphatidyl group from a second CDP-diacylglycerol to PG. It requires a divalent metal cation cofactor.

## Reactions among these elements
1. Dihydroxyacetone phosphate + NADH => Glycerol 3-phosphate + NAD; catalyst: Glycerol-3-phosphate dehydrogenase [NAD(+)], cytoplasmic (GPD1)
2. Anteisotridecanoyl-CoA + Glycerol 3-phosphate => Coenzyme A + LysoPA(a-13:0/0:0); catalyst: Glycerol-3-phosphate acyltransferase (GPAM)
3. LysoPA(a-13:0/0:0) + Isoeicosanoyl-CoA => PA(a-13:0/i-20:0) + Coenzyme A; catalyst: 1-Acyl-sn-glycerol-3-phosphate acyltransferase epsilon (AGPAT5)
4. Cytidine triphosphate + PA(a-13:0/i-20:0) => Pyrophosphate + CDP-DG(a-13:0/i-20:0); catalyst: Phosphatidate cytidylyltransferase 2 (CDS2)
5. CDP-DG(a-13:0/i-20:0) + Glycerol 3-phosphate => PGP(a-13:0/i-20:0) + Cytidine monophosphate; catalyst: CDP-diacylglycerol--glycerol-3-phosphate 3-phosphatidyltransferase, mitochondrial (PGS1)

## Proteins
Glycerol-3-phosphate dehydrogenase [NAD(+)], cytoplasmic (GPD1, P21695); 1-Acyl-sn-glycerol-3-phosphate acyltransferase epsilon (AGPAT5, Q9NUQ2); Phosphatidate cytidylyltransferase 2 (CDS2, O95674); CDP-diacylglycerol--glycerol-3-phosphate 3-phosphatidyltransferase, mitochondrial (PGS1, Q32NB8); Phosphatidylglycerophosphatase and protein-tyrosine phosphatase 1 (PTPMT1, Q8WUK0); Cardiolipin synthase (CRLS1, Q9UJA2); Glycerol-3-phosphate acyltransferase

## Genes in the diagram
GPAM

## Metabolites
Anteisotridecanoyl-CoA; CDP-DG(a-13:0/i-20:0); CDP-DG(i-17:0/i-22:0); Coenzyme A; Cytidine monophosphate; Cytidine triphosphate; Dihydroxyacetone phosphate; Glycerol 3-phosphate; Hydrogen Ion; Isoeicosanoyl-CoA; LysoPA(a-13:0/0:0); NAD; NADH; PA(a-13:0/i-20:0); PG(16:0/16:0); PGP(a-13:0/i-20:0); Phosphate; Pyrophosphate; Water

## References
PMID 16678169, PMID 21173190, PMID 22409430, PMID 16460752, PMID 24549054, PMID 7772607, PMID 14702039, PMID 17974005